Lysine degradation in Deinococcus maricopensis (strain DSM 21211 / LMG 22137 / NRRL B-23946 / LB-34)
Subsystem of Path2Models BMID000000141896, a genome-scale metabolic model of Deinococcus maricopensis (strain DSM 21211 / LMG 22137 / NRRL B-23946 / LB-34). It holds 13 reactions and 22 genes.
The model assigns no subsystems; reactions are grouped by the KEGG pathway of their KEGG reaction, so a group may be only a fragment of its pathway. Arrows are two-way because the pipeline did not curate directions.

reaction | equation | compartment | EC | gene rule | PMID
(S)-3-Hydroxybutanoyl-CoA hydro-lyase | H2O + crotonoyl-CoA(4-) <=> (S)-3-hydroxybutanoyl-CoA(4-) | intracellular | 4.2.1.-, 4.2.1.116, 4.2.1.17, 4.2.1.55 | Deima_2530 or Deima_2626 or Deima_3097 or Deima_1774 or MetaCyc_GHZG_2583_MONOMER or MetaCyc_GHZG_2874_MONOMER or MetaCyc_GHZG_3157_MONOMER or MetaCyc_GHZG_3262_MONOMER | -
(S)-3-Hydroxybutanoyl-CoA:NAD+ oxidoreductase | H(+) + NADH(2-) + acetoacetyl-CoA(4-) <=> (S)-3-hydroxybutanoyl-CoA(4-) + NAD(+) | intracellular | 1.1.1.157, 1.1.1.211, 1.1.1.35 | Deima_0378 or Deima_2296 or Deima_1112 or Deima_1181 | -
Butanoyl-CoA:(acceptor) 2,3-oxidoreductase | H(+) + NADH(2-) + crotonoyl-CoA(4-) <=> butanoyl-CoA + NAD(+) | intracellular | 1.3.1.44, 1.3.8.1, 1.3.99.2 | Deima_2549 | -
L-erythro-3,5-diaminohexanoate:NAD+ oxidoreductase (deaminating) | H(+) + NADH(2-) + NH4(+) + (5S)-5-amino-3-oxohexanoic acid zwitterion <=> (3S,5S)-3,5-diammoniohexanoate + H2O + NAD(+) | intracellular | 1.4.1.11, 1.4.1.- | - | -
(3S)-3,6-Diaminohexanoate 5,6-aminomutase | (3S)-3,6-diammoniohexanoate <=> (3S,5S)-3,5-diammoniohexanoate | intracellular | 5.4.3.3 | - | -
N6-(L-1,3-Dicarboxypropyl)-L-lysine:NAD+ oxidoreductase | H2O + L-saccharopine + NAD(+) <=> H(+) + NADH(2-) + allysine zwitterion + L-glutamate | intracellular | 1.5.1.9 | MetaCyc_GHZG_937_MONOMER | -
L-2-aminoadipate:2-oxoglutarate aminotransferase | 2-oxoglutarate + L-2-aminoadipate <=> 2-oxoadipate(2-) + L-glutamate | intracellular | 2.6.1.39 | Deima_0046 | -
2-Oxoadipate:lipoamde 2-oxidoreductase(decarboxylating and acceptor-succinylating) | 2 H(+) + 2-oxoadipate(2-) + Enzyme N6-(lipoyl)lysine <=> CO(2) + [Dihydrolipoyllysine-residue succinyltransferase] S-glutaryldihydrolipoyllysine | intracellular | 1.2.4.2 | Deima_2789 | -
Glutaryl-CoA:dihydrolipoamide S-succinyltransferase | dihydrolipoylprotein + glutaryl-CoA(5-) <=> CoA + [Dihydrolipoyllysine-residue succinyltransferase] S-glutaryldihydrolipoyllysine | intracellular | 2.3.1.61 | Deima_2790 | -
Glutaryl-CoA:(acceptor) 2,3-oxidoreductase (decarboxylating) | CO(2) + crotonoyl-CoA(4-) + a reduced electron-transfer flavoprotein <=> Electron-transferring flavoprotein + glutaryl-CoA(5-) | intracellular | 1.3.8.6, 1.3.99.7 | Deima_3076 | -
Acetyl-CoA:acetyl-CoA C-acetyltransferase | CoA + acetoacetyl-CoA(4-) <=> 2 acetyl-CoA(4-) | intracellular | 2.3.1.16, 2.3.1.9 | Deima_1183 or Deima_1449 | -
L-Lysine 2,3-aminomutase | L-lysinium(1+) <=> (3S)-3,6-diammoniohexanoate | intracellular | 5.4.3.2 | Deima_1983 or MetaCyc_GHZG_2029_MONOMER | -
L-3-Aminobutyryl-CoA ammonia-lyase | NH4(+) + crotonoyl-CoA(4-) <=> L-3-aminobutanoyl-CoA(3-) | intracellular | 4.3.1.14 | - | -